Gut microbiome atlas model msp_0493: Porphyrin and chlorophyll metabolism
Organism: [Eubacterium] sp. CAG:603 & sp.  2789STDY5608818 (metagenomic species pangenome msp_0493)
21 reactions.
The model file names no subsystems; reactions are grouped by the subsystem or pathway that their identifiers have in BiGG, VMH, KEGG or MetaCyc, so a group may be only a fragment of its pathway.

reaction | equation | compartment | EC | gene rule | PMID
rxn00029: 5-Aminolevulinate hydro-lyase(adding 5-aminolevulinate and | 2 5-Aminolevulinate => 2 H2O + H+ + Porphobilinogen | cytosol | 4.2.1.24 | - | -
rxn00060: Porphobilinogen ammonia-lyase (polymerizing) | H2O + 4 Porphobilinogen => 4 NH3 + Hydroxymethylbilane | cytosol | 2.5.1.61, 4.3.1.8 | - | -
rxn02264: Hydroxymethylbilane hydro-lyase(cyclizing) | Hydroxymethylbilane <=> H2O + UroporphyrinogenIII | cytosol | 4.2.1.75 | - | -
rxn02287: S-Adenosyl-L-methionine:uroporphyrin-III C-methyltransferase | 2 S-Adenosyl-L-methionine + UroporphyrinogenIII <=> 2 S-Adenosyl-homocysteine + 2 H+ + Precorrin 2 | cytosol | 2.1.1.107 | - | -
rxn02288: Uroporphyrinogen-III carboxy-lyase | 4 H+ + UroporphyrinogenIII <=> 4 CO2 + CoproporphyrinogenIII | cytosol | 4.1.1.37 | - | -
rxn04704: coproporphyrinogen-III:S-adenosyl-L-methionine | 2 S-Adenosyl-L-methionine + CoproporphyrinogenIII <=> 2 CO2 + 2 L-Methionine + ProtoporphyrinogenIX + 2 5'-Deoxyadenosine | cytosol | 1.3.99.22 | - | -
rxn00224: Protoporphyrin ferro-lyase | Protoporphyrin + Fe2+ => Heme + 2 H+ | cytosol | 4.99.1.1 | - | -
rxn01629: (S)-4-Amino-5-oxopentanoate 4,5-aminomutase | 5-Aminolevulinate <=> L-Glutamate1-semialdehyde | cytosol | 5.4.3.8 | - | -
rxn06591: L-glutamate-semialdehyde: NADP+ | NADPH + H+ + L-Glutamyl-tRNA-Glu <=> NADP + L-Glutamate1-semialdehyde + tRNA-Glu | cytosol | 1.2.1.70 | - | -
rxn06937: L-Glutamate:tRNA(Glu) ligase (AMP-forming) | ATP + L-Glutamate + H+ + tRNA-Glu => PPi + AMP + L-Glutamyl-tRNA-Glu | cytosol | 6.1.1.17, 6.1.1.24 | - | -
rxn01722: Bilirubin:NAD+ oxidoreductase | NADH + H+ + Biliverdin => NAD + Bilirubin | cytosol | 1.3.1.24 | - | -
rxn01723: Bilirubin:NADP+ oxidoreductase | NADPH + H+ + Biliverdin => NADP + Bilirubin | cytosol | 1.3.1.24 | - | -
rxn03150: alpha-ribazole 5-phosphate phosphatase | H2O + alpha-Ribazole 5'-phosphate => Phosphate + H+ + alpha-Ribazole | cytosol | 3.1.3.73 | - | -
rxn03384: Uroporphyrinogen I carboxy-lyase | 4 H+ + UroporphyrinogenI <=> 4 CO2 + CoproporphyrinogenI | cytosol | 4.1.1.37 | - | -
rxn03512: Precorrin 8X 11,12-methylmutase | H+ + Precorrin 8 <=> Hydrogenobyrinate | cytosol | 5.4.1.2 | - | -
rxn03536: Adenosyl cobinamide kinase | ADP + H+ + Adenosyl cobinamide phosphate => ATP + Adenosyl cobinamide | cytosol | 2.7.1.156 | - | -
rxn05029: ATP:cobinamide Cobeta-adenosyltransferase | Triphosphate + Adenosyl cobinamide => ATP + Cobinamide | cytosol | 2.5.1.17 | - | -
rxn03537: Adenosyl cobinamide phosphate guanyltransferase | GTP + H+ + Adenosyl cobinamide phosphate <=> PPi + Adenosylcobinamide-GDP | cytosol | 2.7.7.62 | - | -
rxn04413 | GDP + H+ + Adenosyl cobinamide phosphate => GTP + Adenosyl cobinamide | cytosol | 2.7.1.156 | - | -
rxn08194: cob(I)alamin adenosyltransferase | ATP + Cbl <=> Calomide + Triphosphate | cytosol | 2.5.1.17 | - | -
rxn03535: ATP:cob(I)yrinic acid-a,c-diamide Cobeta-adenosyltransferase | Triphosphate + Adenosyl cobyrinate diamide => ATP + Cob(I)yrinate diamide | cytosol | 2.5.1.17 | - | -